The Consensus Genome-Scale Metabolic Model of Yeast (hongzhonglu/digital_cell_course): Glycerolipid metabolism (part 2 of 2)
Organism: Saccharomyces cerevisiae S288C
237 reactions and 21 genes.

- diglyceride (1-18:0, 2-18:1) + phosphatidylcholine (1-16:1, 2-16:1) <=> triglyceride (1-18:0, 2-18:1, 3-16:1) + 1-acylglycerophosphocholine (16:1) in the endoplasmic reticulum membrane. PC (1-16:1, 2-16:1) diacylglycerol (1-18:0, 2-18:1) acyltransferase, ER membrane (EC 2.3.1.158), encoded by LRO1. PMID 22345606.
- diglyceride (1-18:0, 2-18:1) + phosphatidylcholine (1-18:1, 2-16:1) <=> triglyceride (1-18:0, 2-18:1, 3-16:1) + 1-acylglycerophosphocholine (18:1) in the endoplasmic reticulum membrane. PC (1-18:1, 2-16:1) diacylglycerol (1-18:0, 2-18:1) acyltransferase, ER membrane (EC 2.3.1.158), encoded by LRO1. PMID 22345606.
- diglyceride (1-18:0, 2-18:1) + phosphatidylcholine (1-18:1, 2-18:1) <=> triglyceride (1-18:0, 2-18:1, 3-18:1) + 1-acylglycerophosphocholine (18:1) in the endoplasmic reticulum membrane. PC (1-18:1, 2-18:1) diacylglycerol (1-18:0, 2-18:1) acyltransferase, ER membrane (EC 2.3.1.158), encoded by LRO1. PMID 22345606.
- diglyceride (1-18:0, 2-18:1) + phosphatidylethanolamine (1-16:0, 2-18:1) <=> triglyceride (1-18:0, 2-18:1, 3-18:1) + 1-acylglycerophosphoethanolamine (16:0) in the endoplasmic reticulum membrane. PE (1-16:0, 2-18:1) diacylglycerol (1-18:0, 2-18:1) acyltransferase, ER membrane (EC 2.3.1.158), encoded by LRO1. PMID 22345606.
- diglyceride (1-18:0, 2-18:1) + phosphatidylethanolamine (1-16:1, 2-18:1) <=> triglyceride (1-18:0, 2-18:1, 3-18:1) + 1-acylglycerophosphoethanolamine (16:1) in the endoplasmic reticulum membrane. PE (1-16:1, 2-18:1) diacylglycerol (1-18:0, 2-18:1) acyltransferase, ER membrane (EC 2.3.1.158), encoded by LRO1. PMID 22345606.
- diglyceride (1-18:0, 2-18:1) + phosphatidylethanolamine (1-18:0, 2-18:1) <=> triglyceride (1-18:0, 2-18:1, 3-18:1) + 1-acylglycerophosphoethanolamine (18:0) in the endoplasmic reticulum membrane. PE (1-18:0, 2-18:1) diacylglycerol (1-18:0, 2-18:1) acyltransferase, ER membrane (EC 2.3.1.158), encoded by LRO1. PMID 22345606.
- diglyceride (1-18:0, 2-18:1) + phosphatidylethanolamine (1-18:1, 2-18:1) <=> triglyceride (1-18:0, 2-18:1, 3-18:1) + 1-acylglycerophosphoethanolamine (18:1) in the endoplasmic reticulum membrane. PE (1-18:1, 2-18:1) diacylglycerol (1-18:0, 2-18:1) acyltransferase, ER membrane (EC 2.3.1.158), encoded by LRO1. PMID 22345606.
- diglyceride (1-18:0, 2-18:1) + phosphatidylcholine (1-16:0, 2-18:1) <=> triglyceride (1-18:0, 2-18:1, 3-18:1) + 1-acylglycerophosphocholine (16:0) in the endoplasmic reticulum membrane. PC (1-16:0, 2-18:1) diacylglycerol (1-18:0, 2-18:1) acyltransferase, ER membrane (EC 2.3.1.158), encoded by LRO1. PMID 22345606.
- diglyceride (1-18:0, 2-18:1) + phosphatidylcholine (1-16:1, 2-18:1) <=> triglyceride (1-18:0, 2-18:1, 3-18:1) + 1-acylglycerophosphocholine (16:1) in the endoplasmic reticulum membrane. PC (1-16:1, 2-18:1) diacylglycerol (1-18:0, 2-18:1) acyltransferase, ER membrane (EC 2.3.1.158), encoded by LRO1. PMID 22345606.
- diglyceride (1-18:0, 2-18:1) + phosphatidylcholine (1-18:0, 2-18:1) <=> triglyceride (1-18:0, 2-18:1, 3-18:1) + 1-acylglycerophosphocholine (18:0) in the endoplasmic reticulum membrane. PC (1-18:0, 2-18:1) diacylglycerol (1-18:0, 2-18:1) acyltransferase, ER membrane (EC 2.3.1.158), encoded by LRO1. PMID 22345606.
- diglyceride (1-18:1, 2-18:1) + phosphatidylcholine (1-18:0, 2-16:1) <=> triglyceride (1-18:1, 2-18:1, 3-16:1) + 1-acylglycerophosphocholine (18:0) in the endoplasmic reticulum membrane. PC (1-18:0, 2-16:1) diacylglycerol (1-18:1, 2-18:1) acyltransferase, ER membrane (EC 2.3.1.158), encoded by LRO1. PMID 22345606.
- diglyceride (1-18:1, 2-18:1) + phosphatidylethanolamine (1-16:0, 2-16:1) <=> triglyceride (1-18:1, 2-18:1, 3-16:1) + 1-acylglycerophosphoethanolamine (16:0) in the endoplasmic reticulum membrane. PE (1-16:0, 2-16:1) diacylglycerol (1-18:1, 2-18:1) acyltransferase, ER membrane (EC 2.3.1.158), encoded by LRO1. PMID 22345606.
- diglyceride (1-18:1, 2-18:1) + phosphatidylethanolamine (1-16:1, 2-16:1) <=> triglyceride (1-18:1, 2-18:1, 3-16:1) + 1-acylglycerophosphoethanolamine (16:1) in the endoplasmic reticulum membrane. PE (1-16:1, 2-16:1) diacylglycerol (1-18:1, 2-18:1) acyltransferase, ER membrane (EC 2.3.1.158), encoded by LRO1. PMID 22345606.
- diglyceride (1-18:1, 2-18:1) + phosphatidylethanolamine (1-18:0, 2-16:1) <=> triglyceride (1-18:1, 2-18:1, 3-16:1) + 1-acylglycerophosphoethanolamine (18:0) in the endoplasmic reticulum membrane. PE (1-18:0, 2-16:1) diacylglycerol (1-18:1, 2-18:1) acyltransferase, ER membrane (EC 2.3.1.158), encoded by LRO1. PMID 22345606.
- diglyceride (1-18:1, 2-18:1) + phosphatidylethanolamine (1-18:1, 2-16:1) <=> triglyceride (1-18:1, 2-18:1, 3-16:1) + 1-acylglycerophosphoethanolamine (18:1) in the endoplasmic reticulum membrane. PE (1-18:1, 2-16:1) diacylglycerol (1-18:1, 2-18:1) acyltransferase, ER membrane (EC 2.3.1.158), encoded by LRO1. PMID 22345606.
- diglyceride (1-18:1, 2-18:1) + phosphatidylcholine (1-16:0, 2-16:1) <=> triglyceride (1-18:1, 2-18:1, 3-16:1) + 1-acylglycerophosphocholine (16:0) in the endoplasmic reticulum membrane. PC (1-16:0, 2-16:1) diacylglycerol (1-18:1, 2-18:1) acyltransferase, ER membrane (EC 2.3.1.158), encoded by LRO1. PMID 22345606.
- diglyceride (1-18:1, 2-18:1) + phosphatidylcholine (1-16:1, 2-16:1) <=> triglyceride (1-18:1, 2-18:1, 3-16:1) + 1-acylglycerophosphocholine (16:1) in the endoplasmic reticulum membrane. PC (1-16:1, 2-16:1) diacylglycerol (1-18:1, 2-18:1) acyltransferase, ER membrane (EC 2.3.1.158), encoded by LRO1. PMID 22345606.
- diglyceride (1-18:1, 2-18:1) + phosphatidylcholine (1-18:1, 2-16:1) <=> triglyceride (1-18:1, 2-18:1, 3-16:1) + 1-acylglycerophosphocholine (18:1) in the endoplasmic reticulum membrane. PC (1-18:1, 2-16:1) diacylglycerol (1-18:1, 2-18:1) acyltransferase, ER membrane (EC 2.3.1.158), encoded by LRO1. PMID 22345606.
- diglyceride (1-18:1, 2-18:1) + phosphatidylcholine (1-18:1, 2-18:1) <=> triglyceride (1-18:1, 2-18:1, 3-18:1) + 1-acylglycerophosphocholine (18:1) in the endoplasmic reticulum membrane. PC (1-18:1, 2-18:1) diacylglycerol (1-18:1, 2-18:1) acyltransferase, ER membrane (EC 2.3.1.158), encoded by LRO1. PMID 22345606.
- diglyceride (1-18:1, 2-18:1) + phosphatidylethanolamine (1-16:0, 2-18:1) <=> triglyceride (1-18:1, 2-18:1, 3-18:1) + 1-acylglycerophosphoethanolamine (16:0) in the endoplasmic reticulum membrane. PE (1-16:0, 2-18:1) diacylglycerol (1-18:1, 2-18:1) acyltransferase, ER membrane (EC 2.3.1.158), encoded by LRO1. PMID 22345606.
- diglyceride (1-18:1, 2-18:1) + phosphatidylethanolamine (1-16:1, 2-18:1) <=> triglyceride (1-18:1, 2-18:1, 3-18:1) + 1-acylglycerophosphoethanolamine (16:1) in the endoplasmic reticulum membrane. PE (1-16:1, 2-18:1) diacylglycerol (1-18:1, 2-18:1) acyltransferase, ER membrane (EC 2.3.1.158), encoded by LRO1. PMID 22345606.
- diglyceride (1-18:1, 2-18:1) + phosphatidylethanolamine (1-18:0, 2-18:1) <=> triglyceride (1-18:1, 2-18:1, 3-18:1) + 1-acylglycerophosphoethanolamine (18:0) in the endoplasmic reticulum membrane. PE (1-18:0, 2-18:1) diacylglycerol (1-18:1, 2-18:1) acyltransferase, ER membrane (EC 2.3.1.158), encoded by LRO1. PMID 22345606.
- diglyceride (1-18:1, 2-18:1) + phosphatidylethanolamine (1-18:1, 2-18:1) <=> triglyceride (1-18:1, 2-18:1, 3-18:1) + 1-acylglycerophosphoethanolamine (18:1) in the endoplasmic reticulum membrane. PE (1-18:1, 2-18:1) diacylglycerol (1-18:1, 2-18:1) acyltransferase, ER membrane (EC 2.3.1.158), encoded by LRO1. PMID 22345606.
- diglyceride (1-18:1, 2-18:1) + phosphatidylcholine (1-16:0, 2-18:1) <=> triglyceride (1-18:1, 2-18:1, 3-18:1) + 1-acylglycerophosphocholine (16:0) in the endoplasmic reticulum membrane. PC (1-16:0, 2-18:1) diacylglycerol (1-18:1, 2-18:1) acyltransferase, ER membrane (EC 2.3.1.158), encoded by LRO1. PMID 22345606.
- diglyceride (1-18:1, 2-18:1) + phosphatidylcholine (1-16:1, 2-18:1) <=> triglyceride (1-18:1, 2-18:1, 3-18:1) + 1-acylglycerophosphocholine (16:1) in the endoplasmic reticulum membrane. PC (1-16:1, 2-18:1) diacylglycerol (1-18:1, 2-18:1) acyltransferase, ER membrane (EC 2.3.1.158), encoded by LRO1. PMID 22345606.
- diglyceride (1-18:1, 2-18:1) + phosphatidylcholine (1-18:0, 2-18:1) <=> triglyceride (1-18:1, 2-18:1, 3-18:1) + 1-acylglycerophosphocholine (18:0) in the endoplasmic reticulum membrane. PC (1-18:0, 2-18:1) diacylglycerol (1-18:1, 2-18:1) acyltransferase, ER membrane (EC 2.3.1.158), encoded by LRO1. PMID 22345606.
- stearoyl-CoA + diglyceride (1-16:0, 2-16:1) => CoA + triglyceride (1-16:0, 2-16:1, 3-18:0) in the endoplasmic reticulum membrane. diacylglycerol acyltransferase (1-16:0, 2-16:1, 3-18:0), ER membrane (EC 2.3.1.20, 2.3.1.22, 2.3.1.26), encoded by ARE1 or ARE2 or DGA1. PMID 22345606.
- oleoyl-CoA + diglyceride (1-16:0, 2-16:1) => CoA + triglyceride (1-16:0, 2-16:1, 3-18:1) in the endoplasmic reticulum membrane. diacylglycerol acyltransferase (1-16:0, 2-16:1, 3-18:1), ER membrane (EC 2.3.1.20, 2.3.1.22, 2.3.1.26), encoded by ARE1 or ARE2 or DGA1. PMID 22345606.
- oleoyl-CoA + 1-acyl-sn-glycerol 3-phosphate (16:0) => CoA + phosphatidate (1-16:0, 2-18:1) in the endoplasmic reticulum membrane. 1-acyl-sn-glycerol-3-phosphate acyltransferase (1-16:0, 2-18:1), ER membrane (EC 2.3.1.23, 2.3.1.51), encoded by SLC1 or ALE1. PMID 22345606.
- H2O + phosphatidate (1-16:0, 2-18:1) => 2 H+ + phosphate + diglyceride (1-16:0, 2-18:1) in the endoplasmic reticulum membrane. PA phosphatase (1-16:0, 2-18:1), ER membrane (EC 3.1.3.4), encoded by PAH1. PMID 22345606. model.S(1281,1037) curated (PR #222)
- palmitoyl-CoA + diglyceride (1-16:0, 2-18:1) => CoA + triglyceride (1-16:0, 2-18:1, 3-16:0) in the endoplasmic reticulum membrane. diacylglycerol acyltransferase (1-16:0, 2-18:1, 3-16:0), ER membrane (EC 2.3.1.20, 2.3.1.22, 2.3.1.26), encoded by ARE1 or ARE2 or DGA1. PMID 22345606.
- palmitoleoyl-CoA(4-) + diglyceride (1-16:0, 2-18:1) => CoA + triglyceride (1-16:0, 2-18:1, 3-16:1) in the endoplasmic reticulum membrane. diacylglycerol acyltransferase (1-16:0, 2-18:1, 3-16:1), ER membrane (EC 2.3.1.20, 2.3.1.22, 2.3.1.26), encoded by ARE1 or ARE2 or DGA1. PMID 22345606.
- stearoyl-CoA + diglyceride (1-16:0, 2-18:1) => CoA + triglyceride (1-16:0, 2-18:1, 3-18:0) in the endoplasmic reticulum membrane. diacylglycerol acyltransferase (1-16:0, 2-18:1, 3-18:0), ER membrane (EC 2.3.1.20, 2.3.1.22, 2.3.1.26), encoded by ARE1 or ARE2 or DGA1. PMID 22345606.
- oleoyl-CoA + diglyceride (1-16:0, 2-18:1) => CoA + triglyceride (1-16:0, 2-18:1, 3-18:1) in the endoplasmic reticulum membrane. diacylglycerol acyltransferase (1-16:0, 2-18:1, 3-18:1), ER membrane (EC 2.3.1.20, 2.3.1.22, 2.3.1.26), encoded by ARE1 or ARE2 or DGA1. PMID 22345606.
- 2 H+ + palmitoleoyl-CoA(4-) + glycerol 3-phosphate => CoA + 1-acyl-sn-glycerol 3-phosphate (16:1) in the endoplasmic reticulum membrane. glycerol-3-phosphate acyltransferase (16:1), ER membrane (EC 2.3.1.15, 2.3.1.42), encoded by SCT1 or GPT2. PMID 22345606. model.S(1281,1001) curated (PR #222)
- palmitoleoyl-CoA(4-) + 1-acyl-sn-glycerol 3-phosphate (16:1) => CoA + phosphatidate (1-16:1, 2-16:1) in the endoplasmic reticulum membrane. 1-acyl-sn-glycerol-3-phosphate acyltransferase (1-16:1, 2-16:1), ER membrane (EC 2.3.1.23, 2.3.1.51), encoded by ALE1. PMID 22345606.
- H2O + phosphatidate (1-16:1, 2-16:1) => 2 H+ + phosphate + diglyceride (1-16:1, 2-16:1) in the endoplasmic reticulum membrane. PA phosphatase (1-16:1, 2-16:1), ER membrane (EC 3.1.3.4), encoded by PAH1. PMID 22345606. model.S(1281,1038) curated (PR #222)
- palmitoyl-CoA + diglyceride (1-16:1, 2-16:1) => CoA + triglyceride (1-16:1, 2-16:1, 3-16:0) in the endoplasmic reticulum membrane. diacylglycerol acyltransferase (1-16:1, 2-16:1, 3-16:0), ER membrane (EC 2.3.1.20, 2.3.1.22, 2.3.1.26), encoded by ARE1 or ARE2 or DGA1. PMID 22345606.
- palmitoleoyl-CoA(4-) + diglyceride (1-16:1, 2-16:1) => CoA + triglyceride (1-16:1, 2-16:1, 3-16:1) in the endoplasmic reticulum membrane. diacylglycerol acyltransferase (1-16:1, 2-16:1, 3-16:1), ER membrane (EC 2.3.1.20, 2.3.1.22, 2.3.1.26), encoded by ARE1 or ARE2 or DGA1. PMID 22345606.
- stearoyl-CoA + diglyceride (1-16:1, 2-16:1) => CoA + triglyceride (1-16:1, 2-16:1, 3-18:0) in the endoplasmic reticulum membrane. diacylglycerol acyltransferase (1-16:1, 2-16:1, 3-18:0), ER membrane (EC 2.3.1.20, 2.3.1.22, 2.3.1.26), encoded by ARE1 or ARE2 or DGA1. PMID 22345606.
- oleoyl-CoA + diglyceride (1-16:1, 2-16:1) => CoA + triglyceride (1-16:1, 2-16:1, 3-18:1) in the endoplasmic reticulum membrane. diacylglycerol acyltransferase (1-16:1, 2-16:1, 3-18:1), ER membrane (EC 2.3.1.20, 2.3.1.22, 2.3.1.26), encoded by ARE1 or ARE2 or DGA1. PMID 22345606.
- 2 H+ + palmitoyl-CoA + dihydroxyacetone phosphate => CoA + acylglycerone phosphate (16:0) in the endoplasmic reticulum membrane. dihydroxyacetone phosphate acyltransferase (16:0), ER membrane (EC 2.3.1.15, 2.3.1.42), encoded by SCT1 or GPT2. PMID 22345606. model.S(1281,1004) curated (PR #222)
- 2 H+ + palmitoleoyl-CoA(4-) + dihydroxyacetone phosphate => CoA + acylglycerone phosphate (16:1) in the endoplasmic reticulum membrane. dihydroxyacetone phosphate acyltransferase (16:1), ER membrane (EC 2.3.1.15, 2.3.1.42), encoded by SCT1 or GPT2. PMID 22345606. model.S(1281,1005) curated (PR #222)
- glycerol 3-phosphate [lipid particle] + 2 H+ [endoplasmic reticulum membrane] + stearoyl-CoA [lipid particle] => CoA [lipid particle] + 1-acyl-sn-glycerol 3-phosphate (18:0) [lipid particle]. glycerol-3-phosphate acyltransferase (18:0), lipid particle (EC 2.3.1.15, 2.3.1.42), encoded by GPT2. PMID 22345606. model.S(1281,1010) curated (PR #222)
- oleoyl-CoA + 1-acyl-sn-glycerol 3-phosphate (18:0) => CoA + phosphatidate (1-18:0, 2-18:1) in the lipid particle. 1-acyl-sn-glycerol-3-phosphate acyltransferase (1-18:0, 2-18:1), lipid particle (EC 2.3.1.51, 3.1.1.3), encoded by SLC1 or TGL4 or TGL5. PMID 22345606.
- palmitoleoyl-CoA(4-) + 1-acyl-sn-glycerol 3-phosphate (18:0) => CoA + phosphatidate (1-18:0, 2-16:1) in the endoplasmic reticulum membrane. 1-acyl-sn-glycerol-3-phosphate acyltransferase (1-18:0, 2-16:1), ER membrane (EC 2.3.1.23, 2.3.1.51), encoded by ALE1. PMID 22345606.
- H2O + phosphatidate (1-18:0, 2-16:1) => 2 H+ + phosphate + diglyceride (1-18:0, 2-16:1) in the endoplasmic reticulum membrane. PA phosphatase (1-18:0, 2-16:1), ER membrane (EC 3.1.3.4), encoded by PAH1. PMID 22345606. model.S(1281,1040) curated (PR #222)
- palmitoyl-CoA + diglyceride (1-18:0, 2-16:1) => CoA + triglyceride (1-18:0, 2-16:1, 3-16:0) in the endoplasmic reticulum membrane. diacylglycerol acyltransferase (1-18:0, 2-16:1, 3-16:0), ER membrane (EC 2.3.1.20, 2.3.1.22, 2.3.1.26), encoded by ARE1 or ARE2 or DGA1. PMID 22345606.
- palmitoleoyl-CoA(4-) + diglyceride (1-18:0, 2-16:1) => CoA + triglyceride (1-18:0, 2-16:1, 3-16:1) in the endoplasmic reticulum membrane. diacylglycerol acyltransferase (1-18:0, 2-16:1, 3-16:1), ER membrane (EC 2.3.1.20, 2.3.1.22, 2.3.1.26), encoded by ARE1 or ARE2 or DGA1. PMID 22345606.
- stearoyl-CoA + diglyceride (1-18:0, 2-16:1) => CoA + triglyceride (1-18:0, 2-16:1, 3-18:0) in the endoplasmic reticulum membrane. diacylglycerol acyltransferase (1-18:0, 2-16:1, 3-18:0), ER membrane (EC 2.3.1.20, 2.3.1.22, 2.3.1.26), encoded by ARE1 or ARE2 or DGA1. PMID 22345606.
- oleoyl-CoA + diglyceride (1-18:0, 2-16:1) => CoA + triglyceride (1-18:0, 2-16:1, 3-18:1) in the endoplasmic reticulum membrane. diacylglycerol acyltransferase (1-18:0, 2-16:1, 3-18:1), ER membrane (EC 2.3.1.20, 2.3.1.22, 2.3.1.26), encoded by ARE1 or ARE2 or DGA1. PMID 22345606.
- H2O + phosphatidate (1-16:1, 2-18:1) => 2 H+ + phosphate + diglyceride (1-16:1, 2-18:1) in the endoplasmic reticulum membrane. PA phosphatase (1-16:1, 2-18:1), ER membrane (EC 3.1.3.4), encoded by PAH1. PMID 22345606. model.S(1281,1039) curated (PR #222)
- palmitoyl-CoA + diglyceride (1-16:1, 2-18:1) => CoA + triglyceride (1-16:1, 2-18:1, 3-16:0) in the endoplasmic reticulum membrane. diacylglycerol acyltransferase (1-16:1, 2-18:1, 3-16:0), ER membrane (EC 2.3.1.20, 2.3.1.22, 2.3.1.26), encoded by ARE1 or ARE2 or DGA1. PMID 22345606.
- palmitoleoyl-CoA(4-) + diglyceride (1-16:1, 2-18:1) => CoA + triglyceride (1-16:1, 2-18:1, 3-16:1) in the endoplasmic reticulum membrane. diacylglycerol acyltransferase (1-16:1, 2-18:1, 3-16:1), ER membrane (EC 2.3.1.20, 2.3.1.22, 2.3.1.26), encoded by ARE1 or ARE2 or DGA1. PMID 22345606.
- stearoyl-CoA + diglyceride (1-16:1, 2-18:1) => CoA + triglyceride (1-16:1, 2-18:1, 3-18:0) in the endoplasmic reticulum membrane. diacylglycerol acyltransferase (1-16:1, 2-18:1, 3-18:0), ER membrane (EC 2.3.1.20, 2.3.1.22, 2.3.1.26), encoded by ARE1 or ARE2 or DGA1. PMID 22345606.
- oleoyl-CoA + diglyceride (1-16:1, 2-18:1) => CoA + triglyceride (1-16:1, 2-18:1, 3-18:1) in the endoplasmic reticulum membrane. diacylglycerol acyltransferase (1-16:1, 2-18:1, 3-18:1), ER membrane (EC 2.3.1.20, 2.3.1.22, 2.3.1.26), encoded by ARE1 or ARE2 or DGA1. PMID 22345606.
- H2O + phosphatidate (1-18:0, 2-18:1) => 2 H+ + phosphate + diglyceride (1-18:0, 2-18:1) in the endoplasmic reticulum membrane. PA phosphatase (1-18:0, 2-18:1), ER membrane (EC 3.1.3.4), encoded by PAH1. PMID 22345606. model.S(1281,1041) curated (PR #222)
- palmitoyl-CoA + diglyceride (1-18:0, 2-18:1) => CoA + triglyceride (1-18:0, 2-18:1, 3-16:0) in the endoplasmic reticulum membrane. diacylglycerol acyltransferase (1-18:0, 2-18:1, 3-16:0), ER membrane (EC 2.3.1.20, 2.3.1.22, 2.3.1.26), encoded by ARE1 or ARE2 or DGA1. PMID 22345606.
- palmitoleoyl-CoA(4-) + diglyceride (1-18:0, 2-18:1) => CoA + triglyceride (1-18:0, 2-18:1, 3-16:1) in the endoplasmic reticulum membrane. diacylglycerol acyltransferase (1-18:0, 2-18:1, 3-16:1), ER membrane (EC 2.3.1.20, 2.3.1.22, 2.3.1.26), encoded by ARE1 or ARE2 or DGA1. PMID 22345606.
- stearoyl-CoA + diglyceride (1-18:0, 2-18:1) => CoA + triglyceride (1-18:0, 2-18:1, 3-18:0) in the endoplasmic reticulum membrane. diacylglycerol acyltransferase (1-18:0, 2-18:1, 3-18:0), ER membrane (EC 2.3.1.20, 2.3.1.22, 2.3.1.26), encoded by ARE1 or ARE2 or DGA1. PMID 22345606.
- oleoyl-CoA + diglyceride (1-18:0, 2-18:1) => CoA + triglyceride (1-18:0, 2-18:1, 3-18:1) in the endoplasmic reticulum membrane. diacylglycerol acyltransferase (1-18:0, 2-18:1, 3-18:1), ER membrane (EC 2.3.1.20, 2.3.1.22, 2.3.1.26), encoded by ARE1 or ARE2 or DGA1. PMID 22345606.
- H2O + phosphatidate (1-18:1, 2-16:1) => 2 H+ + phosphate + diglyceride (1-18:1, 2-16:1) in the endoplasmic reticulum membrane. PA phosphatase (1-18:1, 2-16:1), ER membrane (EC 3.1.3.4), encoded by PAH1. PMID 22345606. model.S(1281,1042) curated (PR #222)
- palmitoyl-CoA + diglyceride (1-18:1, 2-16:1) => CoA + triglyceride (1-18:1, 2-16:1, 3-16:0) in the endoplasmic reticulum membrane. diacylglycerol acyltransferase (1-18:1, 2-16:1, 3-16:0), ER membrane (EC 2.3.1.20, 2.3.1.22, 2.3.1.26), encoded by ARE1 or ARE2 or DGA1. PMID 22345606.
- palmitoleoyl-CoA(4-) + diglyceride (1-18:1, 2-16:1) => CoA + triglyceride (1-18:1, 2-16:1, 3-16:1) in the endoplasmic reticulum membrane. diacylglycerol acyltransferase (1-18:1, 2-16:1, 3-16:1), ER membrane (EC 2.3.1.20, 2.3.1.22, 2.3.1.26), encoded by ARE1 or ARE2 or DGA1. PMID 22345606.
- stearoyl-CoA + diglyceride (1-18:1, 2-16:1) => CoA + triglyceride (1-18:1, 2-16:1, 3-18:0) in the endoplasmic reticulum membrane. diacylglycerol acyltransferase (1-18:1, 2-16:1, 3-18:0), ER membrane (EC 2.3.1.20, 2.3.1.22, 2.3.1.26), encoded by ARE1 or ARE2 or DGA1. PMID 22345606.
- oleoyl-CoA + diglyceride (1-18:1, 2-16:1) => CoA + triglyceride (1-18:1, 2-16:1, 3-18:1) in the endoplasmic reticulum membrane. diacylglycerol acyltransferase (1-18:1, 2-16:1, 3-18:1), ER membrane (EC 2.3.1.20, 2.3.1.22, 2.3.1.26), encoded by ARE1 or ARE2 or DGA1. PMID 22345606.
- H2O + phosphatidate (1-18:1, 2-18:1) => 2 H+ + phosphate + diglyceride (1-18:1, 2-18:1) in the endoplasmic reticulum membrane. PA phosphatase (1-18:1, 2-18:1), ER membrane (EC 3.1.3.4), encoded by PAH1. PMID 22345606. model.S(1281,1043) curated (PR #222)
- palmitoyl-CoA + diglyceride (1-18:1, 2-18:1) => CoA + triglyceride (1-18:1, 2-18:1, 3-16:0) in the endoplasmic reticulum membrane. diacylglycerol acyltransferase (1-18:1, 2-18:1, 3-16:0), ER membrane (EC 2.3.1.20, 2.3.1.22, 2.3.1.26), encoded by ARE1 or ARE2 or DGA1. PMID 22345606.
- palmitoleoyl-CoA(4-) + diglyceride (1-18:1, 2-18:1) => CoA + triglyceride (1-18:1, 2-18:1, 3-16:1) in the endoplasmic reticulum membrane. diacylglycerol acyltransferase (1-18:1, 2-18:1, 3-16:1), ER membrane (EC 2.3.1.20, 2.3.1.22, 2.3.1.26), encoded by ARE1 or ARE2 or DGA1. PMID 22345606.
- stearoyl-CoA + diglyceride (1-18:1, 2-18:1) => CoA + triglyceride (1-18:1, 2-18:1, 3-18:0) in the endoplasmic reticulum membrane. diacylglycerol acyltransferase (1-18:1, 2-18:1, 3-18:0), ER membrane (EC 2.3.1.20, 2.3.1.22, 2.3.1.26), encoded by ARE1 or ARE2 or DGA1. PMID 22345606.
- oleoyl-CoA + diglyceride (1-18:1, 2-18:1) => CoA + triglyceride (1-18:1, 2-18:1, 3-18:1) in the endoplasmic reticulum membrane. diacylglycerol acyltransferase (1-18:1, 2-18:1, 3-18:1), ER membrane (EC 2.3.1.20, 2.3.1.22, 2.3.1.26), encoded by ARE1 or ARE2 or DGA1. PMID 22345606.
- palmitoyl-CoA + diglyceride (1-16:0, 2-18:1) => CoA + triglyceride (1-16:0, 2-18:1, 3-16:0) in the lipid particle. diacylglycerol acyltransferase (1-16:0, 2-18:1, 3-16:0), lipid particle (EC 2.3.1.20, 2.3.1.22), encoded by DGA1. PMID 22345606.
- palmitoyl-CoA + diglyceride (1-16:1, 2-16:1) => CoA + triglyceride (1-16:1, 2-16:1, 3-16:0) in the lipid particle. diacylglycerol acyltransferase (1-16:1, 2-16:1, 3-16:0), lipid particle (EC 2.3.1.20, 2.3.1.22), encoded by DGA1. PMID 22345606.
- palmitoyl-CoA + diglyceride (1-16:1, 2-18:1) => CoA + triglyceride (1-16:1, 2-18:1, 3-16:0) in the lipid particle. diacylglycerol acyltransferase (1-16:1, 2-18:1, 3-16:0), lipid particle (EC 2.3.1.20, 2.3.1.22), encoded by DGA1. PMID 22345606.
- palmitoyl-CoA + diglyceride (1-18:0, 2-16:1) => CoA + triglyceride (1-18:0, 2-16:1, 3-16:0) in the lipid particle. diacylglycerol acyltransferase (1-18:0, 2-16:1, 3-16:0), lipid particle (EC 2.3.1.20, 2.3.1.22), encoded by DGA1. PMID 22345606.
- palmitoyl-CoA + diglyceride (1-18:0, 2-18:1) => CoA + triglyceride (1-18:0, 2-18:1, 3-16:0) in the lipid particle. diacylglycerol acyltransferase (1-18:0, 2-18:1, 3-16:0), lipid particle (EC 2.3.1.20, 2.3.1.22), encoded by DGA1. PMID 22345606.
- palmitoyl-CoA + diglyceride (1-18:1, 2-16:1) => CoA + triglyceride (1-18:1, 2-16:1, 3-16:0) in the lipid particle. diacylglycerol acyltransferase (1-18:1, 2-16:1, 3-16:0), lipid particle (EC 2.3.1.20, 2.3.1.22), encoded by DGA1. PMID 22345606.
- palmitoyl-CoA + diglyceride (1-18:1, 2-18:1) => CoA + triglyceride (1-18:1, 2-18:1, 3-16:0) in the lipid particle. diacylglycerol acyltransferase (1-18:1, 2-18:1, 3-16:0), lipid particle (EC 2.3.1.20, 2.3.1.22), encoded by DGA1. PMID 22345606.
- palmitoleoyl-CoA(4-) + diglyceride (1-16:0, 2-18:1) => CoA + triglyceride (1-16:0, 2-18:1, 3-16:1) in the lipid particle. diacylglycerol acyltransferase (1-16:0, 2-18:1, 3-16:1), lipid particle (EC 2.3.1.20, 2.3.1.22), encoded by DGA1. PMID 22345606.
- palmitoleoyl-CoA(4-) + diglyceride (1-16:1, 2-16:1) => CoA + triglyceride (1-16:1, 2-16:1, 3-16:1) in the lipid particle. diacylglycerol acyltransferase (1-16:1, 2-16:1, 3-16:1), lipid particle (EC 2.3.1.20, 2.3.1.22), encoded by DGA1. PMID 22345606.
- palmitoleoyl-CoA(4-) + diglyceride (1-16:1, 2-18:1) => CoA + triglyceride (1-16:1, 2-18:1, 3-16:1) in the lipid particle. diacylglycerol acyltransferase (1-16:1, 2-18:1, 3-16:1), lipid particle (EC 2.3.1.20, 2.3.1.22), encoded by DGA1. PMID 22345606.
- palmitoleoyl-CoA(4-) + diglyceride (1-18:0, 2-16:1) => CoA + triglyceride (1-18:0, 2-16:1, 3-16:1) in the lipid particle. diacylglycerol acyltransferase (1-18:0, 2-16:1, 3-16:1), lipid particle (EC 2.3.1.20, 2.3.1.22), encoded by DGA1. PMID 22345606.
- palmitoleoyl-CoA(4-) + diglyceride (1-18:0, 2-18:1) => CoA + triglyceride (1-18:0, 2-18:1, 3-16:1) in the lipid particle. diacylglycerol acyltransferase (1-18:0, 2-18:1, 3-16:1), lipid particle (EC 2.3.1.20, 2.3.1.22), encoded by DGA1. PMID 22345606.
- palmitoleoyl-CoA(4-) + diglyceride (1-18:1, 2-16:1) => CoA + triglyceride (1-18:1, 2-16:1, 3-16:1) in the lipid particle. diacylglycerol acyltransferase (1-18:1, 2-16:1, 3-16:1), lipid particle (EC 2.3.1.20, 2.3.1.22), encoded by DGA1. PMID 22345606.
- palmitoleoyl-CoA(4-) + diglyceride (1-18:1, 2-18:1) => CoA + triglyceride (1-18:1, 2-18:1, 3-16:1) in the lipid particle. diacylglycerol acyltransferase (1-18:1, 2-18:1, 3-16:1), lipid particle (EC 2.3.1.20, 2.3.1.22), encoded by DGA1. PMID 22345606.
- stearoyl-CoA + diglyceride (1-16:0, 2-18:1) => CoA + triglyceride (1-16:0, 2-18:1, 3-18:0) in the lipid particle. diacylglycerol acyltransferase (1-16:0, 2-18:1, 3-18:0), lipid particle (EC 2.3.1.20, 2.3.1.22), encoded by DGA1. PMID 22345606.
- stearoyl-CoA + diglyceride (1-16:1, 2-16:1) => CoA + triglyceride (1-16:1, 2-16:1, 3-18:0) in the lipid particle. diacylglycerol acyltransferase (1-16:1, 2-16:1, 3-18:0), lipid particle (EC 2.3.1.20, 2.3.1.22), encoded by DGA1. PMID 22345606.
- stearoyl-CoA + diglyceride (1-16:1, 2-18:1) => CoA + triglyceride (1-16:1, 2-18:1, 3-18:0) in the lipid particle. diacylglycerol acyltransferase (1-16:1, 2-18:1, 3-18:0), lipid particle (EC 2.3.1.20, 2.3.1.22), encoded by DGA1. PMID 22345606.
- stearoyl-CoA + diglyceride (1-18:0, 2-16:1) => CoA + triglyceride (1-18:0, 2-16:1, 3-18:0) in the lipid particle. diacylglycerol acyltransferase (1-18:0, 2-16:1, 3-18:0), lipid particle (EC 2.3.1.20, 2.3.1.22), encoded by DGA1. PMID 22345606.
- stearoyl-CoA + diglyceride (1-18:0, 2-18:1) => CoA + triglyceride (1-18:0, 2-18:1, 3-18:0) in the lipid particle. diacylglycerol acyltransferase (1-18:0, 2-18:1, 3-18:0), lipid particle (EC 2.3.1.20, 2.3.1.22), encoded by DGA1. PMID 22345606.
- stearoyl-CoA + diglyceride (1-18:1, 2-16:1) => CoA + triglyceride (1-18:1, 2-16:1, 3-18:0) in the lipid particle. diacylglycerol acyltransferase (1-18:1, 2-16:1, 3-18:0), lipid particle (EC 2.3.1.20, 2.3.1.22), encoded by DGA1. PMID 22345606.
- stearoyl-CoA + diglyceride (1-18:1, 2-18:1) => CoA + triglyceride (1-18:1, 2-18:1, 3-18:0) in the lipid particle. diacylglycerol acyltransferase (1-18:1, 2-18:1, 3-18:0), lipid particle (EC 2.3.1.20, 2.3.1.22), encoded by DGA1. PMID 22345606.
- oleoyl-CoA + diglyceride (1-16:0, 2-18:1) => CoA + triglyceride (1-16:0, 2-18:1, 3-18:1) in the lipid particle. diacylglycerol acyltransferase (1-16:0, 2-18:1, 3-18:1), lipid particle (EC 2.3.1.20, 2.3.1.22), encoded by DGA1. PMID 22345606.
- oleoyl-CoA + diglyceride (1-16:1, 2-16:1) => CoA + triglyceride (1-16:1, 2-16:1, 3-18:1) in the lipid particle. diacylglycerol acyltransferase (1-16:1, 2-16:1, 3-18:1), lipid particle (EC 2.3.1.20, 2.3.1.22), encoded by DGA1. PMID 22345606.
- oleoyl-CoA + diglyceride (1-16:1, 2-18:1) => CoA + triglyceride (1-16:1, 2-18:1, 3-18:1) in the lipid particle. diacylglycerol acyltransferase (1-16:1, 2-18:1, 3-18:1), lipid particle (EC 2.3.1.20, 2.3.1.22), encoded by DGA1. PMID 22345606.
- oleoyl-CoA + diglyceride (1-18:0, 2-16:1) => CoA + triglyceride (1-18:0, 2-16:1, 3-18:1) in the lipid particle. diacylglycerol acyltransferase (1-18:0, 2-16:1, 3-18:1), lipid particle (EC 2.3.1.20, 2.3.1.22), encoded by DGA1. PMID 22345606.
- oleoyl-CoA + diglyceride (1-18:0, 2-18:1) => CoA + triglyceride (1-18:0, 2-18:1, 3-18:1) in the lipid particle. diacylglycerol acyltransferase (1-18:0, 2-18:1, 3-18:1), lipid particle (EC 2.3.1.20, 2.3.1.22), encoded by DGA1. PMID 22345606.
- oleoyl-CoA + diglyceride (1-18:1, 2-16:1) => CoA + triglyceride (1-18:1, 2-16:1, 3-18:1) in the lipid particle. diacylglycerol acyltransferase (1-18:1, 2-16:1, 3-18:1), lipid particle (EC 2.3.1.20, 2.3.1.22), encoded by DGA1. PMID 22345606.
- oleoyl-CoA + diglyceride (1-18:1, 2-18:1) => CoA + triglyceride (1-18:1, 2-18:1, 3-18:1) in the lipid particle. diacylglycerol acyltransferase (1-18:1, 2-18:1, 3-18:1), lipid particle (EC 2.3.1.20, 2.3.1.22), encoded by DGA1. PMID 22345606.
- diglyceride (1-16:1, 2-16:1) + H2O => H+ + palmitoleate + 1-monoglyceride (16:1) in the lipid particle. DAG lipase (1-16:1, 2-16:1), lipid particle (EC 3.1.1.3), encoded by ATG15 or TGL3. PMID 22345606.
- H2O + 1-monoglyceride (16:1) => H+ + palmitoleate + glycerol in the lipid particle. MAG lipase (1-16:1), lipid particle (EC 3.1.1.23), encoded by YJU3. PMID 22345606.
- H2O + 1-monoglyceride (16:0) => H+ + palmitate + glycerol in the lipid particle. MAG lipase (1-16:0), lipid particle (EC 3.1.1.23), encoded by YJU3. PMID 22345606.
- H2O + 1-monoglyceride (18:0) => H+ + stearate + glycerol in the lipid particle. MAG lipase (1-18:0), lipid particle (EC 3.1.1.23), encoded by YJU3. PMID 22345606.
- H2O + 1-monoglyceride (18:1) => H+ + oleate + glycerol in the lipid particle. MAG lipase (1-18:1), lipid particle (EC 3.1.1.23), encoded by YJU3. PMID 22345606.
- phosphatidate (1-16:0, 2-16:1) + H+ + ATP <=> ADP + 1,2-diacylglycerol 3-diphosphate (1-16:0, 2-16:1) in the Golgi membrane. PA kinase (1-16:0, 2-16:1), Golgi membrane, no gene assigned. model.S(1640,2934) curated (PR #222)
- phosphatidate (1-16:1, 2-16:1) + H+ + ATP <=> ADP + 1,2-diacylglycerol 3-diphosphate (1-16:1, 2-16:1) in the Golgi membrane. PA kinase (1-16:1, 2-16:1), Golgi membrane, no gene assigned. model.S(1640,2935) curated (PR #222)
- phosphatidate (1-18:0, 2-16:1) + H+ + ATP <=> ADP + 1,2-diacylglycerol 3-diphosphate (1-18:0, 2-16:1) in the Golgi membrane. PA kinase (1-18:0, 2-16:1), Golgi membrane, no gene assigned. model.S(1640,2936) curated (PR #222)
- phosphatidate (1-18:1, 2-16:1) + H+ + ATP <=> ADP + 1,2-diacylglycerol 3-diphosphate (1-18:1, 2-16:1) in the Golgi membrane. PA kinase (1-18:1, 2-16:1), Golgi membrane, no gene assigned. model.S(1640,2937) curated (PR #222)
- phosphatidate (1-16:0, 2-18:1) + H+ + ATP <=> ADP + 1,2-diacylglycerol 3-diphosphate (1-16:0, 2-18:1) in the Golgi membrane. PA kinase (1-16:0, 2-18:1), Golgi membrane, no gene assigned. model.S(1640,2938) curated (PR #222)
- phosphatidate (1-16:1, 2-18:1) + H+ + ATP <=> ADP + 1,2-diacylglycerol 3-diphosphate (1-16:1, 2-18:1) in the Golgi membrane. PA kinase (1-16:1, 2-18:1), Golgi membrane, no gene assigned. model.S(1640,2939) curated (PR #222)
- phosphatidate (1-18:0, 2-18:1) + H+ + ATP <=> ADP + 1,2-diacylglycerol 3-diphosphate (1-18:0, 2-18:1) in the Golgi membrane. PA kinase (1-18:0, 2-18:1), Golgi membrane, no gene assigned. model.S(1640,2940) curated (PR #222)
- phosphatidate (1-18:1, 2-18:1) + H+ + ATP <=> ADP + 1,2-diacylglycerol 3-diphosphate (1-18:1, 2-18:1) in the Golgi membrane. PA kinase (1-18:1, 2-18:1), Golgi membrane, no gene assigned. model.S(1640,2941) curated (PR #222)
- phosphatidate (1-16:0, 2-16:1) + H+ + ATP <=> ADP + 1,2-diacylglycerol 3-diphosphate (1-16:0, 2-16:1) in the vacuolar membrane. PA kinase (1-16:0, 2-16:1), vacuolar membrane, no gene assigned. model.S(1658,2942) curated (PR #222)
- phosphatidate (1-16:1, 2-16:1) + H+ + ATP <=> ADP + 1,2-diacylglycerol 3-diphosphate (1-16:1, 2-16:1) in the vacuolar membrane. PA kinase (1-16:1, 2-16:1), vacuolar membrane, no gene assigned. model.S(1658,2943) curated (PR #222)
- phosphatidate (1-18:0, 2-16:1) + H+ + ATP <=> ADP + 1,2-diacylglycerol 3-diphosphate (1-18:0, 2-16:1) in the vacuolar membrane. PA kinase (1-18:0, 2-16:1), vacuolar membrane, no gene assigned. model.S(1658,2944) curated (PR #222)
- phosphatidate (1-18:1, 2-16:1) + H+ + ATP <=> ADP + 1,2-diacylglycerol 3-diphosphate (1-18:1, 2-16:1) in the vacuolar membrane. PA kinase (1-18:1, 2-16:1), vacuolar membrane, no gene assigned. model.S(1658,2945) curated (PR #222)
- phosphatidate (1-16:0, 2-18:1) + H+ + ATP <=> ADP + 1,2-diacylglycerol 3-diphosphate (1-16:0, 2-18:1) in the vacuolar membrane. PA kinase (1-16:0, 2-18:1), vacuolar membrane, no gene assigned. model.S(1658,2946) curated (PR #222)
- phosphatidate (1-16:1, 2-18:1) + H+ + ATP <=> ADP + 1,2-diacylglycerol 3-diphosphate (1-16:1, 2-18:1) in the vacuolar membrane. PA kinase (1-16:1, 2-18:1), vacuolar membrane, no gene assigned. model.S(1658,2947) curated (PR #222)
- phosphatidate (1-18:0, 2-18:1) + H+ + ATP <=> ADP + 1,2-diacylglycerol 3-diphosphate (1-18:0, 2-18:1) in the vacuolar membrane. PA kinase (1-18:0, 2-18:1), vacuolar membrane, no gene assigned. model.S(1658,2948) curated (PR #222)
- phosphatidate (1-18:1, 2-18:1) + H+ + ATP <=> ADP + 1,2-diacylglycerol 3-diphosphate (1-18:1, 2-18:1) in the vacuolar membrane. PA kinase (1-18:1, 2-18:1), vacuolar membrane, no gene assigned. model.S(1658,2949) curated (PR #222)
- H2O + glycerol 2-phosphate(2-) => glycerol + phosphate in the cytoplasm. Glycerol-2-phosphate phosphohydrolase (EC 3.1.3.19), no gene assigned. KEGG R01043; MetaNetX MNXR99852. added after the Biolog update (PR #149); rhea:13105;glycerol 2-phosphate(2-)_P Source
- H2O + glycerol 1-phosphate => glycerol + phosphate in the cytoplasm. glycerol-1-phosphate phosphohydrolase, encoded by GPP1 or GPP2. KEGG R08658; MetaNetX MNXR112173. added after the Biolog update (PR #149); glycerol 1-phosphate_P Source
- palmitoyl-CoA + diglyceride (1-16:0, 2-16:1) => CoA + triglyceride (1-16:0, 2-16:1, 3-16:0) in the lipid particle. diacylglycerol acyltransferase (1-16:0, 2-16:1, 3-16:0), lipid particle (EC 2.3.1.20, 2.3.1.22), encoded by DGA1. PMID 22345606.
- triglyceride (1-16:0, 2-16:1, 3-16:0) + H2O => H+ + palmitate + diglyceride (1-16:0, 2-16:1) in the lipid particle. TAG lipase (1-16:0, 2-16:1, 3-16:0), lipid particle (EC 3.1.1.-, 3.1.1.3), encoded by LDH1 or TGL4 or TGL3 or TGL5 or ATG15. PMID 22345606.
- palmitoleoyl-CoA(4-) + diglyceride (1-16:0, 2-16:1) => CoA + triglyceride (1-16:0, 2-16:1, 3-16:1) in the lipid particle. diacylglycerol acyltransferase (1-16:0, 2-16:1, 3-16:1), lipid particle (EC 2.3.1.20, 2.3.1.22), encoded by DGA1. PMID 22345606.
- stearoyl-CoA + diglyceride (1-16:0, 2-16:1) => CoA + triglyceride (1-16:0, 2-16:1, 3-18:0) in the lipid particle. diacylglycerol acyltransferase (1-16:0, 2-16:1, 3-18:0), lipid particle (EC 2.3.1.20, 2.3.1.22), encoded by DGA1. PMID 22345606.
- oleoyl-CoA + diglyceride (1-16:0, 2-16:1) => CoA + triglyceride (1-16:0, 2-16:1, 3-18:1) in the lipid particle. diacylglycerol acyltransferase (1-16:0, 2-16:1, 3-18:1), lipid particle (EC 2.3.1.20, 2.3.1.22), encoded by DGA1. PMID 22345606.